Purine synthesis in Enterococcus faecalis MMH594
Subsystem of AGORA2 Enterococcus faecalis MMH594, a genome-scale metabolic model of Enterococcus faecalis MMH594, version 2.01. It holds 11 reactions and 13 genes.

1. adenylsuccinate lyase, EC 4.3.2.2
   N6-(1,2-Dicarboxyethyl)-AMP <-> AMP + Fumarate  (cytosol)
   Genes: (EFMMH594_RS04570 or WP_002359782.1) or (EFMMH594_RS04570 or WP_002359782.1)

2. adenylosuccinate lyase, EC 4.3.2.2
   (S)-2-[5-Amino-1-(5-phospho-D-ribosyl)imidazole-4-carboxamido]succinate <-> 5-Amino-1-(5-Phospho-D-ribosyl)imidazole-4-carboxamide + Fumarate  (cytosol)
   Genes: (EFMMH594_RS04570 or WP_002359782.1) or (EFMMH594_RS04570 or WP_002359782.1)

3. Phosphoribosylaminoimidazolecarboxamide Formyltransferase, EC 2.1.2.3
   10-Formyltetrahydrofolate + 5-Amino-1-(5-Phospho-D-ribosyl)imidazole-4-carboxamide <-> 5-Formamido-1-(5-phospho-D-ribosyl)imidazole-4-carboxamide + 5,6,7,8-Tetrahydrofolate  (cytosol)
   Genes: 1158653.5.1714_12.peg

4. IMP Cyclohydrolase, EC 2.1.2.3, 3.5.4.10
   H2O + IMP <-> 5-Formamido-1-(5-phospho-D-ribosyl)imidazole-4-carboxamide  (cytosol)
   Genes: 1158653.5.1714_12.peg

5. Glutamine Phosphoribosyldiphosphate Amidotransferase, EC 2.4.2.14
   L-glutamine + H2O + 5-Phospho-alpha-D-ribose 1-diphosphate -> L-glutamate + Diphosphate + 5-Phospho-beta-D-ribosylamine  (cytosol)
   Genes: 1158653.5.1717.peg

6. phosphoribosylglycinamide synthetase, EC 6.3.4.13
   ATP + Glycine + 5-Phospho-beta-D-ribosylamine -> ADP + N1-(5-Phospho-D-ribosyl)glycinamide + H+ + phosphate  (cytosol)
   Genes: 1158653.5.1713.peg

7. phosphoribosylglycinamide formyltransferase, irreversible, EC 2.1.2.2
   10-Formyltetrahydrofolate + N1-(5-Phospho-D-ribosyl)glycinamide -> N2-Formyl-N1-(5-phospho-D-ribosyl)glycinamide + H+ + 5,6,7,8-Tetrahydrofolate  (cytosol)
   Genes: 1158653.5.1715_3.peg

8. Phosphoribosylformylglycinamidine Synthase, EC 6.3.5.3
   ATP + N2-Formyl-N1-(5-phospho-D-ribosyl)glycinamide + L-glutamine + H2O -> ADP + 2-(Formamido)-N1-(5-phospho-D-ribosyl)acetamidine + L-glutamate + H+ + phosphate  (cytosol)
   Genes: 1158653.5.1718_5.peg or 1158653.5.1719_6.peg or 1158653.5.1720_7.peg

9. phosphoribosylaminoimidazole synthase, EC 6.3.3.1
   ATP + 2-(Formamido)-N1-(5-phospho-D-ribosyl)acetamidine -> ADP + 5-amino-1-(5-phospho-D-ribosyl)imidazole + 2 H+ + phosphate  (cytosol)
   Genes: 1158653.5.1716_8.peg

10. Phosphoribosylaminoimidazole carboxylase, EC 4.1.1.21
   5-amino-1-(5-phospho-D-ribosyl)imidazole + ATP + Bicarbonate -> 5-amino-1-(5-phospho-D-ribosyl)imidazole-4-carboxylate + ADP + H+ + phosphate  (cytosol)
   Genes: 1158653.5.1722_15.peg or 1158653.5.2214_15.peg

11. phosphoribosylaminoimidazolesuccinocarboxamide synthase, EC 6.3.2.6
   5-amino-1-(5-phospho-D-ribosyl)imidazole-4-carboxylate + L-aspartate + ATP -> (S)-2-[5-Amino-1-(5-phospho-D-ribosyl)imidazole-4-carboxamido]succinate + ADP + H+ + phosphate  (cytosol)
   Genes: 1158653.5.1721_10.peg

Genes: EFMMH594_RS04570, WP_002359782.1, 1158653.5.1714_12.peg, 1158653.5.1722_15.peg, 1158653.5.2214_15.peg, 1158653.5.1715_3.peg, 1158653.5.1717.peg, 1158653.5.1713.peg, 1158653.5.1716_8.peg, 1158653.5.1721_10.peg, 1158653.5.1718_5.peg, 1158653.5.1719_6.peg, 1158653.5.1720_7.peg